De Novo Triacylglycerol Biosynthesis TG(i-19:0/i-21:0/16:0) (SMP0103644, PW104684)

Organism: Mus musculus
Category: Metabolic

Description
A triglyceride (TG, triacylglycerol, TAG, or triacylglyceride) is an ester derived from glycerol and three fatty acids. Triglycerides are the main constituents of body fat in humans and other animals, as well as vegetable fat. They are also present in the blood to enable the bidirectional transference of adipose fat and blood glucose from the liver, and are a major component of human skin oils (Wikipedia). De novo biosynthesis of triglycerides is also known as the phosphatidic acid pathway, and it is mainly associated with the liver and adipose tissue. All membrane-localized enzymes are coloured dark green in the image. First, dihydroxyacetone phosphate (or glycerone phosphate) from glycolysis is used by the cytosolic enzyme glycerol-3-phosphate dehydrogenase [NAD(+)] to synthesize sn-glycerol 3-phosphate. Second, the mitochondrial outer membrane enzyme glycerol-3-phosphate acyltransferase esterifies an acyl-group to the sn-1 position of sn-glycerol 3-phosphate to form 1-acyl-sn-glycerol 3-phosphate (lysophosphatidic acid or LPA). The next three steps are localized to the endoplasmic reticulum membrane. The enzyme 1-acyl-sn-glycerol-3-phosphate acyltransferase converts LPA into phosphatidic acid (1,2-diacyl-sn-glycerol 3-phosphate) by esterifying an acyl-group to the sn-2 position of the glycerol backbone. Next, magnesium-dependent phosphatidate phosphatase catalyzes the conversion of phosphatidic acid into diacylglycerol. Last, the enzyme diacylglycerol O-acyltransferase synthesizes triacylglycerol from diacylglycerol and a fatty acyl-CoA.

Proteins
Diacylglycerol O-acyltransferase 1 (Dgat1, Q9Z2A7); Glycerol-3-phosphate acyltransferase 1, mitochondrial (Gpam, Q61586); Phosphatidate phosphatase LPIN1 (Lpin1, Q91ZP3); 1-acyl-sn-glycerol-3-phosphate acyltransferase beta (Agpat2, Q8K3K7); Glycerol-3-phosphate dehydrogenase [NAD(+)], cytoplasmic (Gpd1, P13707)

Metabolites
Coenzyme A; DG(i-19:0/i-21:0/0:0); Dihydroxyacetone phosphate; Glycerol 3-phosphate; Hydrogen Ion; Isoheneicosanoyl-CoA; Isononadecanoyl-CoA; LPA(i-19:0/0:0); NAD; NADH; PA(i-19:0/i-21:0); Palmityl-CoA; Phosphate; TG(i-19:0/i-21:0/16:0); Water

Reactions and transport
1. NADH + Dihydroxyacetone phosphate + Hydrogen Ion => NAD + Glycerol 3-phosphate; catalysed by Glycerol-3-phosphate dehydrogenase [NAD(+)], cytoplasmic (Gpd1)
2. Isononadecanoyl-CoA + Glycerol 3-phosphate => Coenzyme A + LPA(i-19:0/0:0); catalysed by Glycerol-3-phosphate acyltransferase 1, mitochondrial (Gpam)
3. Transport: LPA(i-19:0/0:0) [Mitochondrial Outer Membrane] => LPA(i-19:0/0:0) [Endoplasmic Reticulum Membrane]
4. LPA(i-19:0/0:0) + Isoheneicosanoyl-CoA => Coenzyme A + PA(i-19:0/i-21:0); catalysed by 1-acyl-sn-glycerol-3-phosphate acyltransferase beta (Agpat2)
5. PA(i-19:0/i-21:0) + Water => DG(i-19:0/i-21:0/0:0) + Phosphate; catalysed by Phosphatidate phosphatase LPIN1 (Lpin1)
6. DG(i-19:0/i-21:0/0:0) + Palmityl-CoA => Coenzyme A + TG(i-19:0/i-21:0/16:0); catalysed by Diacylglycerol O-acyltransferase 1 (Dgat1)

Linked pathways
Glycolysis via Dihydroxyacetone phosphate